One subsystem of Generated from BioCyc Pathway/Genome Database (SMRUCC/GCModeller), a genome-scale metabolic model of an organism or community that the file does not name: 3 reactions and 3 genes.

1. Kynurenine 3-monooxygenase, EC 1.14.13.9
   L-kynurenine + oxygen + NADPH + H+ -> 3-hydroxy-L-kynurenine + H2O + NADP+  (CCO-CYTOSOL)
   Genes: XC_2682

2. 3-HYDROXY-KYNURENINASE-RXN, EC 3.7.1.3
   3-hydroxy-L-kynurenine + H2O -> H+ + 3-hydroxyanthranilate + L-alanine  (CCO-CYTOSOL)
   Genes: XC_2681

3. 1.13.11.6-RXN
   3-hydroxyanthranilate + oxygen -> H+ + aminocarboxymuconate semialdehyde  (CCO-CYTOSOL)
   Genes: XC_2679

Subsystem: PWY-5651, NADSYN-PWY